# Lysophospholipid acyltransferase 5 (gene LPCAT3, UniProt Q6P1A2, HMDBP07287, locus 12p13); also called 1-acylglycerophosphocholine O-acyltransferase, 1-acylglycerophosphoserine O-acyltransferase, LPCAT, LPLAT 5, LPSAT, Lyso-PC acyltransferase, Lyso-PC acyltransferase 3, Lyso-PS acyltransferase, Lysophosphatidylcholine acyltransferase, Lysophosphatidylcholine acyltransferase 3, Lysophosphatidylserine acyltransferase, Membrane-bound O-acyltransferase domain-containing protein 5, O-acyltransferase domain-containing protein 5 (part 7 of 10)

Organism: Homo sapiens

## Associated metabolites
PC(20:5(5Z,8Z,11Z,14Z,16E)-OH(18R)/20:5(5Z,8Z,11Z,14Z,17Z)); PC(20:5(5Z,8Z,11Z,14Z,16E)-OH(18R)/22:0); PC(20:5(5Z,8Z,11Z,14Z,16E)-OH(18R)/22:1(13Z)); PC(20:5(5Z,8Z,11Z,14Z,16E)-OH(18R)/22:2(13Z,16Z)); PC(20:5(5Z,8Z,11Z,14Z,16E)-OH(18R)/22:3(10Z,13Z,16Z)); PC(20:5(5Z,8Z,11Z,14Z,16E)-OH(18R)/22:4(7Z,10Z,13Z,16Z)); PC(20:5(5Z,8Z,11Z,14Z,16E)-OH(18R)/22:5(4Z,7Z,10Z,13Z,16Z)); PC(20:5(5Z,8Z,11Z,14Z,16E)-OH(18R)/22:5(7Z,10Z,13Z,16Z,19Z)); PC(20:5(5Z,8Z,11Z,14Z,16E)-OH(18R)/22:6(4Z,7Z,10Z,13Z,16Z,19Z)); PC(20:5(5Z,8Z,11Z,14Z,16E)-OH(18R)/24:0); PC(20:5(5Z,8Z,11Z,14Z,16E)-OH(18R)/24:1(15Z)); PC(20:5(5Z,8Z,11Z,14Z,16E)-OH(18R)/2:0); PC(20:5(5Z,8Z,11Z,14Z,16E)-OH(18R)/DiMe(11,3)); PC(20:5(5Z,8Z,11Z,14Z,16E)-OH(18R)/DiMe(11,5)); PC(20:5(5Z,8Z,11Z,14Z,16E)-OH(18R)/DiMe(13,5)); PC(20:5(5Z,8Z,11Z,14Z,16E)-OH(18R)/DiMe(9,3)); PC(20:5(5Z,8Z,11Z,14Z,16E)-OH(18R)/DiMe(9,5)); PC(20:5(5Z,8Z,11Z,14Z,16E)-OH(18R)/P-16:0); PC(20:5(5Z,8Z,11Z,14Z,16E)-OH(18R)/P-18:0); PC(20:5(5Z,8Z,11Z,14Z,16E)-OH(18R)/P-18:1(11Z)); PC(20:5(5Z,8Z,11Z,14Z,16E)-OH(18R)/P-18:1(9Z)); PC(20:5(5Z,8Z,11Z,14Z,17Z)/18:1(12Z)-2OH(9,10)); PC(20:5(5Z,8Z,11Z,14Z,17Z)/18:1(12Z)-O(9S,10R)); PC(20:5(5Z,8Z,11Z,14Z,17Z)/18:1(9Z)-O(12,13)); PC(20:5(5Z,8Z,11Z,14Z,17Z)/18:2(10E,12Z)+=O(9)); PC(20:5(5Z,8Z,11Z,14Z,17Z)/18:2(9Z,11E)+=O(13)); PC(20:5(5Z,8Z,11Z,14Z,17Z)/18:3(10,12,15)-OH(9)); PC(20:5(5Z,8Z,11Z,14Z,17Z)/18:3(9,11,15)-OH(13)); PC(20:5(5Z,8Z,11Z,14Z,17Z)/20:3(5Z,11Z,14Z)-O(8,9)); PC(20:5(5Z,8Z,11Z,14Z,17Z)/20:3(5Z,8Z,11Z)-O(14R,15S)); PC(20:5(5Z,8Z,11Z,14Z,17Z)/20:3(5Z,8Z,14Z)-O(11S,12R)); PC(20:5(5Z,8Z,11Z,14Z,17Z)/20:3(6,8,11)-OH(5)); PC(20:5(5Z,8Z,11Z,14Z,17Z)/20:3(8Z,11Z,14Z)-2OH(5,6)); PC(20:5(5Z,8Z,11Z,14Z,17Z)/20:3(8Z,11Z,14Z)-O(5,6)); PC(20:5(5Z,8Z,11Z,14Z,17Z)/20:4(5E,8Z,12Z,14Z)-OH(11R)); PC(20:5(5Z,8Z,11Z,14Z,17Z)/20:4(5Z,7E,11Z,14Z)-OH(9)); PC(20:5(5Z,8Z,11Z,14Z,17Z)/20:4(5Z,8Z,10E,14Z)-OH(12S)); PC(20:5(5Z,8Z,11Z,14Z,17Z)/20:4(5Z,8Z,11Z,13E)+=O(15)); PC(20:5(5Z,8Z,11Z,14Z,17Z)/20:4(5Z,8Z,11Z,13E)-OH(15S)); PC(20:5(5Z,8Z,11Z,14Z,17Z)/20:4(5Z,8Z,11Z,14Z)-OH(16R)); PC(20:5(5Z,8Z,11Z,14Z,17Z)/20:4(5Z,8Z,11Z,14Z)-OH(17)); PC(20:5(5Z,8Z,11Z,14Z,17Z)/20:4(5Z,8Z,11Z,14Z)-OH(18R)); PC(20:5(5Z,8Z,11Z,14Z,17Z)/20:4(5Z,8Z,11Z,14Z)-OH(19S)); PC(20:5(5Z,8Z,11Z,14Z,17Z)/20:4(5Z,8Z,11Z,14Z)-OH(20)); PC(20:5(5Z,8Z,11Z,14Z,17Z)/20:4(6E,8Z,11Z,13E)-2OH(5S,15S)); PC(20:5(5Z,8Z,11Z,14Z,17Z)/20:4(6E,8Z,11Z,14Z)+=O(5)); PC(20:5(5Z,8Z,11Z,14Z,17Z)/20:4(6E,8Z,11Z,14Z)-OH(5S)); PC(20:5(5Z,8Z,11Z,14Z,17Z)/20:4(6Z,8E,10E,14Z)-2OH(5S,12R)); PC(20:5(5Z,8Z,11Z,14Z,17Z)/20:4(7E,9E,11Z,13E)-3OH(5S,6R,15S)); PC(20:5(5Z,8Z,11Z,14Z,17Z)/20:4(8Z,11Z,14Z,17Z)-2OH(5S,6R)); PC(20:5(5Z,8Z,11Z,14Z,17Z)/20:5(5Z,8Z,10E,14Z,17Z)-OH(12)); PC(20:5(5Z,8Z,11Z,14Z,17Z)/20:5(5Z,8Z,11Z,14Z,16E)-OH(18)); PC(20:5(5Z,8Z,11Z,14Z,17Z)/20:5(5Z,8Z,11Z,14Z,16E)-OH(18R)); PC(20:5(5Z,8Z,11Z,14Z,17Z)/20:5(6E,8Z,11Z,14Z,17Z)-OH(5)); PC(20:5(5Z,8Z,11Z,14Z,17Z)/20:5(7Z,9Z,11E,13E,17Z)-3OH(5,6,15)); PC(20:5(5Z,8Z,11Z,14Z,17Z)/22:5(4Z,7Z,10Z,13Z,19Z)-O(16,17)); PC(20:5(5Z,8Z,11Z,14Z,17Z)/22:6(4Z,7Z,10Z,12E,16Z,19Z)-OH(14)); PC(20:5(5Z,8Z,11Z,14Z,17Z)/22:6(4Z,7Z,10Z,13E,15E,19Z)-OH(17)); PC(20:5(5Z,8Z,11Z,14Z,17Z)/22:6(4Z,7Z,11E,13Z,15E,19Z)-2OH(10S,17)); PC(20:5(5Z,8Z,11Z,14Z,17Z)/22:6(4Z,8Z,10Z,13Z,16Z,19Z)-OH(7)); PC(20:5(5Z,8Z,11Z,14Z,17Z)/22:6(5Z,7Z,10Z,13Z,16Z,19Z)-OH(4)); PC(20:5(5Z,8Z,11Z,14Z,17Z)/22:6(5Z,8E,10Z,13Z,15E,19Z)-2OH(7S, 17S)); PC(20:5(5Z,8Z,11Z,14Z,17Z)/5-iso PGF2VI); PC(20:5(5Z,8Z,11Z,14Z,17Z)/6 keto-PGF1alpha); PC(20:5(5Z,8Z,11Z,14Z,17Z)/LTE4); PC(20:5(5Z,8Z,11Z,14Z,17Z)/PGD1); PC(20:5(5Z,8Z,11Z,14Z,17Z)/PGD2); PC(20:5(5Z,8Z,11Z,14Z,17Z)/PGE1); PC(20:5(5Z,8Z,11Z,14Z,17Z)/PGE2); PC(20:5(5Z,8Z,11Z,14Z,17Z)/PGF1alpha); PC(20:5(5Z,8Z,11Z,14Z,17Z)/PGF2alpha); PC(20:5(5Z,8Z,11Z,14Z,17Z)/PGJ2); PC(20:5(5Z,8Z,11Z,14Z,17Z)/TXB2); PC(20:5(6E,8Z,11Z,14Z,17Z)-OH(5)/14:0); PC(20:5(6E,8Z,11Z,14Z,17Z)-OH(5)/14:1(9Z)); PC(20:5(6E,8Z,11Z,14Z,17Z)-OH(5)/15:0); PC(20:5(6E,8Z,11Z,14Z,17Z)-OH(5)/16:0); PC(20:5(6E,8Z,11Z,14Z,17Z)-OH(5)/16:1(9Z)); PC(20:5(6E,8Z,11Z,14Z,17Z)-OH(5)/17:0); PC(20:5(6E,8Z,11Z,14Z,17Z)-OH(5)/18:0); PC(20:5(6E,8Z,11Z,14Z,17Z)-OH(5)/18:1(11Z)); PC(20:5(6E,8Z,11Z,14Z,17Z)-OH(5)/18:1(9Z)); PC(20:5(6E,8Z,11Z,14Z,17Z)-OH(5)/18:2(9Z,12Z)); PC(20:5(6E,8Z,11Z,14Z,17Z)-OH(5)/18:3(6Z,9Z,12Z)); PC(20:5(6E,8Z,11Z,14Z,17Z)-OH(5)/18:3(9Z,12Z,15Z)); PC(20:5(6E,8Z,11Z,14Z,17Z)-OH(5)/18:4(6Z,9Z,12Z,15Z)); PC(20:5(6E,8Z,11Z,14Z,17Z)-OH(5)/20:0); PC(20:5(6E,8Z,11Z,14Z,17Z)-OH(5)/20:1(11Z)); PC(20:5(6E,8Z,11Z,14Z,17Z)-OH(5)/20:2(11Z,14Z)); PC(20:5(6E,8Z,11Z,14Z,17Z)-OH(5)/20:3(5Z,8Z,11Z)); PC(20:5(6E,8Z,11Z,14Z,17Z)-OH(5)/20:3(8Z,11Z,14Z)); PC(20:5(6E,8Z,11Z,14Z,17Z)-OH(5)/20:4(5Z,8Z,11Z,14Z)); PC(20:5(6E,8Z,11Z,14Z,17Z)-OH(5)/20:4(8Z,11Z,14Z,17Z)); PC(20:5(6E,8Z,11Z,14Z,17Z)-OH(5)/20:5(5Z,8Z,11Z,14Z,17Z)); PC(20:5(6E,8Z,11Z,14Z,17Z)-OH(5)/22:0); PC(20:5(6E,8Z,11Z,14Z,17Z)-OH(5)/22:1(13Z)); PC(20:5(6E,8Z,11Z,14Z,17Z)-OH(5)/22:2(13Z,16Z)); PC(20:5(6E,8Z,11Z,14Z,17Z)-OH(5)/22:3(10Z,13Z,16Z)); PC(20:5(6E,8Z,11Z,14Z,17Z)-OH(5)/22:4(7Z,10Z,13Z,16Z)); PC(20:5(6E,8Z,11Z,14Z,17Z)-OH(5)/22:5(4Z,7Z,10Z,13Z,16Z)); PC(20:5(6E,8Z,11Z,14Z,17Z)-OH(5)/22:5(7Z,10Z,13Z,16Z,19Z)); PC(20:5(6E,8Z,11Z,14Z,17Z)-OH(5)/22:6(4Z,7Z,10Z,13Z,16Z,19Z)); PC(20:5(6E,8Z,11Z,14Z,17Z)-OH(5)/24:0); PC(20:5(6E,8Z,11Z,14Z,17Z)-OH(5)/24:1(15Z)); PC(20:5(6E,8Z,11Z,14Z,17Z)-OH(5)/2:0); PC(20:5(6E,8Z,11Z,14Z,17Z)-OH(5)/DiMe(11,3)); PC(20:5(6E,8Z,11Z,14Z,17Z)-OH(5)/DiMe(11,5)); PC(20:5(6E,8Z,11Z,14Z,17Z)-OH(5)/DiMe(13,5)); PC(20:5(6E,8Z,11Z,14Z,17Z)-OH(5)/DiMe(9,3)); PC(20:5(6E,8Z,11Z,14Z,17Z)-OH(5)/DiMe(9,5)); PC(20:5(6E,8Z,11Z,14Z,17Z)-OH(5)/P-16:0); PC(20:5(6E,8Z,11Z,14Z,17Z)-OH(5)/P-18:0); PC(20:5(6E,8Z,11Z,14Z,17Z)-OH(5)/P-18:1(11Z)); PC(20:5(6E,8Z,11Z,14Z,17Z)-OH(5)/P-18:1(9Z)); PC(20:5(7Z,9Z,11E,13E,17Z)-3OH(5,6,15)/14:0); PC(20:5(7Z,9Z,11E,13E,17Z)-3OH(5,6,15)/14:1(9Z)); PC(20:5(7Z,9Z,11E,13E,17Z)-3OH(5,6,15)/15:0); PC(20:5(7Z,9Z,11E,13E,17Z)-3OH(5,6,15)/16:0); PC(20:5(7Z,9Z,11E,13E,17Z)-3OH(5,6,15)/16:1(9Z)); PC(20:5(7Z,9Z,11E,13E,17Z)-3OH(5,6,15)/17:0); PC(20:5(7Z,9Z,11E,13E,17Z)-3OH(5,6,15)/18:0); PC(20:5(7Z,9Z,11E,13E,17Z)-3OH(5,6,15)/18:1(11Z)); PC(20:5(7Z,9Z,11E,13E,17Z)-3OH(5,6,15)/18:1(9Z)); PC(20:5(7Z,9Z,11E,13E,17Z)-3OH(5,6,15)/18:2(9Z,12Z)); PC(20:5(7Z,9Z,11E,13E,17Z)-3OH(5,6,15)/18:3(6Z,9Z,12Z)); PC(20:5(7Z,9Z,11E,13E,17Z)-3OH(5,6,15)/18:3(9Z,12Z,15Z)); PC(20:5(7Z,9Z,11E,13E,17Z)-3OH(5,6,15)/18:4(6Z,9Z,12Z,15Z)); PC(20:5(7Z,9Z,11E,13E,17Z)-3OH(5,6,15)/20:0); PC(20:5(7Z,9Z,11E,13E,17Z)-3OH(5,6,15)/20:1(11Z)); PC(20:5(7Z,9Z,11E,13E,17Z)-3OH(5,6,15)/20:2(11Z,14Z)); PC(20:5(7Z,9Z,11E,13E,17Z)-3OH(5,6,15)/20:3(5Z,8Z,11Z)); PC(20:5(7Z,9Z,11E,13E,17Z)-3OH(5,6,15)/20:3(8Z,11Z,14Z)); PC(20:5(7Z,9Z,11E,13E,17Z)-3OH(5,6,15)/20:4(5Z,8Z,11Z,14Z)); PC(20:5(7Z,9Z,11E,13E,17Z)-3OH(5,6,15)/20:4(8Z,11Z,14Z,17Z)); PC(20:5(7Z,9Z,11E,13E,17Z)-3OH(5,6,15)/20:5(5Z,8Z,11Z,14Z,17Z)); PC(20:5(7Z,9Z,11E,13E,17Z)-3OH(5,6,15)/22:0); PC(20:5(7Z,9Z,11E,13E,17Z)-3OH(5,6,15)/22:1(13Z)); PC(20:5(7Z,9Z,11E,13E,17Z)-3OH(5,6,15)/22:2(13Z,16Z)); PC(20:5(7Z,9Z,11E,13E,17Z)-3OH(5,6,15)/22:3(10Z,13Z,16Z)); PC(20:5(7Z,9Z,11E,13E,17Z)-3OH(5,6,15)/22:4(7Z,10Z,13Z,16Z)); PC(20:5(7Z,9Z,11E,13E,17Z)-3OH(5,6,15)/22:5(4Z,7Z,10Z,13Z,16Z)); PC(20:5(7Z,9Z,11E,13E,17Z)-3OH(5,6,15)/22:5(7Z,10Z,13Z,16Z,19Z)); PC(20:5(7Z,9Z,11E,13E,17Z)-3OH(5,6,15)/22:6(4Z,7Z,10Z,13Z,16Z,19Z)); PC(20:5(7Z,9Z,11E,13E,17Z)-3OH(5,6,15)/24:0); PC(20:5(7Z,9Z,11E,13E,17Z)-3OH(5,6,15)/24:1(15Z)); PC(20:5(7Z,9Z,11E,13E,17Z)-3OH(5,6,15)/2:0); PC(20:5(7Z,9Z,11E,13E,17Z)-3OH(5,6,15)/DiMe(11,3)); PC(20:5(7Z,9Z,11E,13E,17Z)-3OH(5,6,15)/DiMe(11,5)); PC(20:5(7Z,9Z,11E,13E,17Z)-3OH(5,6,15)/DiMe(13,5)); PC(20:5(7Z,9Z,11E,13E,17Z)-3OH(5,6,15)/DiMe(9,3)); PC(20:5(7Z,9Z,11E,13E,17Z)-3OH(5,6,15)/DiMe(9,5)); PC(20:5(7Z,9Z,11E,13E,17Z)-3OH(5,6,15)/P-16:0); PC(20:5(7Z,9Z,11E,13E,17Z)-3OH(5,6,15)/P-18:0); PC(20:5(7Z,9Z,11E,13E,17Z)-3OH(5,6,15)/P-18:1(11Z)); PC(20:5(7Z,9Z,11E,13E,17Z)-3OH(5,6,15)/P-18:1(9Z)); PC(22:0/18:1(12Z)-2OH(9,10)); PC(22:0/18:1(12Z)-O(9S,10R)); PC(22:0/18:1(9Z)-O(12,13)); PC(22:0/18:2(10E,12Z)+=O(9)); PC(22:0/18:2(9Z,11E)+=O(13)); PC(22:0/18:3(10,12,15)-OH(9)); PC(22:0/18:3(9,11,15)-OH(13)); PC(22:0/20:3(5Z,11Z,14Z)-O(8,9)); PC(22:0/20:3(5Z,8Z,11Z)-O(14R,15S)); PC(22:0/20:3(5Z,8Z,14Z)-O(11S,12R)); PC(22:0/20:3(6,8,11)-OH(5)); PC(22:0/20:3(8Z,11Z,14Z)-2OH(5,6)); PC(22:0/20:3(8Z,11Z,14Z)-O(5,6)); PC(22:0/20:4(5E,8Z,12Z,14Z)-OH(11R)); PC(22:0/20:4(5Z,7E,11Z,14Z)-OH(9)); PC(22:0/20:4(5Z,8Z,10E,14Z)-OH(12S)); PC(22:0/20:4(5Z,8Z,11Z,13E)+=O(15)); PC(22:0/20:4(5Z,8Z,11Z,13E)-OH(15S)); PC(22:0/20:4(5Z,8Z,11Z,14Z)-OH(16R)); PC(22:0/20:4(5Z,8Z,11Z,14Z)-OH(17)); PC(22:0/20:4(5Z,8Z,11Z,14Z)-OH(18R)); PC(22:0/20:4(5Z,8Z,11Z,14Z)-OH(19S)); PC(22:0/20:4(5Z,8Z,11Z,14Z)-OH(20)); PC(22:0/20:4(6E,8Z,11Z,13E)-2OH(5S,15S)); PC(22:0/20:4(6E,8Z,11Z,14Z)+=O(5)); PC(22:0/20:4(6E,8Z,11Z,14Z)-OH(5S)); PC(22:0/20:4(6Z,8E,10E,14Z)-2OH(5S,12R)); PC(22:0/20:4(7E,9E,11Z,13E)-3OH(5S,6R,15S)); PC(22:0/20:4(8Z,11Z,14Z,17Z)-2OH(5S,6R)); PC(22:0/20:5(5Z,8Z,10E,14Z,17Z)-OH(12)); PC(22:0/20:5(5Z,8Z,11Z,14Z,16E)-OH(18)); PC(22:0/20:5(5Z,8Z,11Z,14Z,16E)-OH(18R)); PC(22:0/20:5(6E,8Z,11Z,14Z,17Z)-OH(5)); PC(22:0/20:5(7Z,9Z,11E,13E,17Z)-3OH(5,6,15)); PC(22:0/22:5(4Z,7Z,10Z,13Z,19Z)-O(16,17)); PC(22:0/22:6(4Z,7Z,10Z,12E,16Z,19Z)-OH(14)); PC(22:0/22:6(4Z,7Z,10Z,13E,15E,19Z)-OH(17)); PC(22:0/22:6(4Z,7Z,11E,13Z,15E,19Z)-2OH(10S,17)); PC(22:0/22:6(4Z,8Z,10Z,13Z,16Z,19Z)-OH(7)); PC(22:0/22:6(5Z,7Z,10Z,13Z,16Z,19Z)-OH(4)); PC(22:0/22:6(5Z,8E,10Z,13Z,15E,19Z)-2OH(7S, 17S)); PC(22:0/5-iso PGF2VI); PC(22:0/6 keto-PGF1alpha); PC(22:0/LTE4); PC(22:0/PGD1); PC(22:0/PGD2); PC(22:0/PGE1); PC(22:0/PGE2); PC(22:0/PGF1alpha); PC(22:0/PGF2alpha); PC(22:0/PGJ2); PC(22:0/TXB2); PC(22:1(13Z)/18:1(12Z)-2OH(9,10)); PC(22:1(13Z)/18:1(12Z)-O(9S,10R)); PC(22:1(13Z)/18:1(9Z)-O(12,13)); PC(22:1(13Z)/18:2(10E,12Z)+=O(9)); PC(22:1(13Z)/18:2(9Z,11E)+=O(13)); PC(22:1(13Z)/18:3(10,12,15)-OH(9)); PC(22:1(13Z)/18:3(9,11,15)-OH(13)); PC(22:1(13Z)/20:3(5Z,11Z,14Z)-O(8,9)); PC(22:1(13Z)/20:3(5Z,8Z,11Z)-O(14R,15S)); PC(22:1(13Z)/20:3(5Z,8Z,14Z)-O(11S,12R)); PC(22:1(13Z)/20:3(6,8,11)-OH(5)); PC(22:1(13Z)/20:3(8Z,11Z,14Z)-2OH(5,6)); PC(22:1(13Z)/20:3(8Z,11Z,14Z)-O(5,6)); PC(22:1(13Z)/20:4(5E,8Z,12Z,14Z)-OH(11R)); PC(22:1(13Z)/20:4(5Z,7E,11Z,14Z)-OH(9)); PC(22:1(13Z)/20:4(5Z,8Z,10E,14Z)-OH(12S)); PC(22:1(13Z)/20:4(5Z,8Z,11Z,13E)+=O(15)); PC(22:1(13Z)/20:4(5Z,8Z,11Z,13E)-OH(15S)); PC(22:1(13Z)/20:4(5Z,8Z,11Z,14Z)-OH(16R)); PC(22:1(13Z)/20:4(5Z,8Z,11Z,14Z)-OH(17)); PC(22:1(13Z)/20:4(5Z,8Z,11Z,14Z)-OH(18R)); PC(22:1(13Z)/20:4(5Z,8Z,11Z,14Z)-OH(19S)); PC(22:1(13Z)/20:4(5Z,8Z,11Z,14Z)-OH(20)); PC(22:1(13Z)/20:4(6E,8Z,11Z,13E)-2OH(5S,15S)); PC(22:1(13Z)/20:4(6E,8Z,11Z,14Z)+=O(5)); PC(22:1(13Z)/20:4(6E,8Z,11Z,14Z)-OH(5S)); PC(22:1(13Z)/20:4(6Z,8E,10E,14Z)-2OH(5S,12R)); PC(22:1(13Z)/20:4(7E,9E,11Z,13E)-3OH(5S,6R,15S)); PC(22:1(13Z)/20:4(8Z,11Z,14Z,17Z)-2OH(5S,6R)); PC(22:1(13Z)/20:5(5Z,8Z,10E,14Z,17Z)-OH(12)); PC(22:1(13Z)/20:5(5Z,8Z,11Z,14Z,16E)-OH(18)); PC(22:1(13Z)/20:5(5Z,8Z,11Z,14Z,16E)-OH(18R)); PC(22:1(13Z)/20:5(6E,8Z,11Z,14Z,17Z)-OH(5)); PC(22:1(13Z)/20:5(7Z,9Z,11E,13E,17Z)-3OH(5,6,15)); PC(22:1(13Z)/22:5(4Z,7Z,10Z,13Z,19Z)-O(16,17)); PC(22:1(13Z)/22:6(4Z,7Z,10Z,12E,16Z,19Z)-OH(14)); PC(22:1(13Z)/22:6(4Z,7Z,10Z,13E,15E,19Z)-OH(17)); PC(22:1(13Z)/22:6(4Z,7Z,11E,13Z,15E,19Z)-2OH(10S,17)); PC(22:1(13Z)/22:6(4Z,8Z,10Z,13Z,16Z,19Z)-OH(7)); PC(22:1(13Z)/22:6(5Z,7Z,10Z,13Z,16Z,19Z)-OH(4)); PC(22:1(13Z)/22:6(5Z,8E,10Z,13Z,15E,19Z)-2OH(7S, 17S)); PC(22:1(13Z)/5-iso PGF2VI); PC(22:1(13Z)/6 keto-PGF1alpha); PC(22:1(13Z)/LTE4); PC(22:1(13Z)/PGD1); PC(22:1(13Z)/PGD2); PC(22:1(13Z)/PGE1); PC(22:1(13Z)/PGE2); PC(22:1(13Z)/PGF1alpha); PC(22:1(13Z)/PGF2alpha); PC(22:1(13Z)/PGJ2); PC(22:1(13Z)/TXB2); PC(22:2(13Z,16Z)/18:1(12Z)-2OH(9,10)); PC(22:2(13Z,16Z)/18:1(12Z)-O(9S,10R)); PC(22:2(13Z,16Z)/18:1(9Z)-O(12,13)); PC(22:2(13Z,16Z)/18:2(10E,12Z)+=O(9)); PC(22:2(13Z,16Z)/18:2(9Z,11E)+=O(13)); PC(22:2(13Z,16Z)/18:3(10,12,15)-OH(9)); PC(22:2(13Z,16Z)/18:3(9,11,15)-OH(13)); PC(22:2(13Z,16Z)/20:3(5Z,11Z,14Z)-O(8,9)); PC(22:2(13Z,16Z)/20:3(5Z,8Z,11Z)-O(14R,15S)); PC(22:2(13Z,16Z)/20:3(5Z,8Z,14Z)-O(11S,12R)); PC(22:2(13Z,16Z)/20:3(6,8,11)-OH(5)); PC(22:2(13Z,16Z)/20:3(8Z,11Z,14Z)-2OH(5,6)); PC(22:2(13Z,16Z)/20:3(8Z,11Z,14Z)-O(5,6)); PC(22:2(13Z,16Z)/20:4(5E,8Z,12Z,14Z)-OH(11R)); PC(22:2(13Z,16Z)/20:4(5Z,7E,11Z,14Z)-OH(9)); PC(22:2(13Z,16Z)/20:4(5Z,8Z,10E,14Z)-OH(12S)); PC(22:2(13Z,16Z)/20:4(5Z,8Z,11Z,13E)+=O(15)); PC(22:2(13Z,16Z)/20:4(5Z,8Z,11Z,13E)-OH(15S)); PC(22:2(13Z,16Z)/20:4(5Z,8Z,11Z,14Z)-OH(16R)); PC(22:2(13Z,16Z)/20:4(5Z,8Z,11Z,14Z)-OH(17)); PC(22:2(13Z,16Z)/20:4(5Z,8Z,11Z,14Z)-OH(18R)); PC(22:2(13Z,16Z)/20:4(5Z,8Z,11Z,14Z)-OH(19S)); PC(22:2(13Z,16Z)/20:4(5Z,8Z,11Z,14Z)-OH(20)); PC(22:2(13Z,16Z)/20:4(6E,8Z,11Z,13E)-2OH(5S,15S)); PC(22:2(13Z,16Z)/20:4(6E,8Z,11Z,14Z)+=O(5)); PC(22:2(13Z,16Z)/20:4(6E,8Z,11Z,14Z)-OH(5S)); PC(22:2(13Z,16Z)/20:4(6Z,8E,10E,14Z)-2OH(5S,12R)); PC(22:2(13Z,16Z)/20:4(7E,9E,11Z,13E)-3OH(5S,6R,15S)); PC(22:2(13Z,16Z)/20:4(8Z,11Z,14Z,17Z)-2OH(5S,6R)); PC(22:2(13Z,16Z)/20:5(5Z,8Z,10E,14Z,17Z)-OH(12)); PC(22:2(13Z,16Z)/20:5(5Z,8Z,11Z,14Z,16E)-OH(18)); PC(22:2(13Z,16Z)/20:5(5Z,8Z,11Z,14Z,16E)-OH(18R)); PC(22:2(13Z,16Z)/20:5(6E,8Z,11Z,14Z,17Z)-OH(5)); PC(22:2(13Z,16Z)/20:5(7Z,9Z,11E,13E,17Z)-3OH(5,6,15)); PC(22:2(13Z,16Z)/22:5(4Z,7Z,10Z,13Z,19Z)-O(16,17)); PC(22:2(13Z,16Z)/22:6(4Z,7Z,10Z,12E,16Z,19Z)-OH(14)); PC(22:2(13Z,16Z)/22:6(4Z,7Z,10Z,13E,15E,19Z)-OH(17)); PC(22:2(13Z,16Z)/22:6(4Z,7Z,11E,13Z,15E,19Z)-2OH(10S,17)); PC(22:2(13Z,16Z)/22:6(4Z,8Z,10Z,13Z,16Z,19Z)-OH(7)); PC(22:2(13Z,16Z)/22:6(5Z,7Z,10Z,13Z,16Z,19Z)-OH(4)); PC(22:2(13Z,16Z)/22:6(5Z,8E,10Z,13Z,15E,19Z)-2OH(7S, 17S)); PC(22:2(13Z,16Z)/5-iso PGF2VI); PC(22:2(13Z,16Z)/6 keto-PGF1alpha); PC(22:2(13Z,16Z)/LTE4); PC(22:2(13Z,16Z)/PGD1); PC(22:2(13Z,16Z)/PGD2); PC(22:2(13Z,16Z)/PGE1); PC(22:2(13Z,16Z)/PGE2); PC(22:2(13Z,16Z)/PGF1alpha); PC(22:2(13Z,16Z)/PGF2alpha); PC(22:2(13Z,16Z)/PGJ2); PC(22:2(13Z,16Z)/TXB2); PC(22:3(10Z,13Z,16Z)/18:1(12Z)-2OH(9,10)); PC(22:3(10Z,13Z,16Z)/18:1(12Z)-O(9S,10R)); PC(22:3(10Z,13Z,16Z)/18:1(9Z)-O(12,13)); PC(22:3(10Z,13Z,16Z)/18:2(10E,12Z)+=O(9)); PC(22:3(10Z,13Z,16Z)/18:2(9Z,11E)+=O(13)); PC(22:3(10Z,13Z,16Z)/18:3(10,12,15)-OH(9)); PC(22:3(10Z,13Z,16Z)/18:3(9,11,15)-OH(13)); PC(22:3(10Z,13Z,16Z)/20:3(5Z,11Z,14Z)-O(8,9)); PC(22:3(10Z,13Z,16Z)/20:3(5Z,8Z,11Z)-O(14R,15S)); PC(22:3(10Z,13Z,16Z)/20:3(5Z,8Z,14Z)-O(11S,12R)); PC(22:3(10Z,13Z,16Z)/20:3(6,8,11)-OH(5)); PC(22:3(10Z,13Z,16Z)/20:3(8Z,11Z,14Z)-2OH(5,6)); PC(22:3(10Z,13Z,16Z)/20:3(8Z,11Z,14Z)-O(5,6)); PC(22:3(10Z,13Z,16Z)/20:4(5E,8Z,12Z,14Z)-OH(11R)); PC(22:3(10Z,13Z,16Z)/20:4(5Z,7E,11Z,14Z)-OH(9)); PC(22:3(10Z,13Z,16Z)/20:4(5Z,8Z,10E,14Z)-OH(12S)); PC(22:3(10Z,13Z,16Z)/20:4(5Z,8Z,11Z,13E)+=O(15)); PC(22:3(10Z,13Z,16Z)/20:4(5Z,8Z,11Z,13E)-OH(15S)); PC(22:3(10Z,13Z,16Z)/20:4(5Z,8Z,11Z,14Z)-OH(16R)); PC(22:3(10Z,13Z,16Z)/20:4(5Z,8Z,11Z,14Z)-OH(17)); PC(22:3(10Z,13Z,16Z)/20:4(5Z,8Z,11Z,14Z)-OH(18R)); PC(22:3(10Z,13Z,16Z)/20:4(5Z,8Z,11Z,14Z)-OH(19S)); PC(22:3(10Z,13Z,16Z)/20:4(5Z,8Z,11Z,14Z)-OH(20)); PC(22:3(10Z,13Z,16Z)/20:4(6E,8Z,11Z,13E)-2OH(5S,15S)); PC(22:3(10Z,13Z,16Z)/20:4(6E,8Z,11Z,14Z)+=O(5)); PC(22:3(10Z,13Z,16Z)/20:4(6E,8Z,11Z,14Z)-OH(5S)); PC(22:3(10Z,13Z,16Z)/20:4(6Z,8E,10E,14Z)-2OH(5S,12R)); PC(22:3(10Z,13Z,16Z)/20:4(7E,9E,11Z,13E)-3OH(5S,6R,15S)); PC(22:3(10Z,13Z,16Z)/20:4(8Z,11Z,14Z,17Z)-2OH(5S,6R)); PC(22:3(10Z,13Z,16Z)/20:5(5Z,8Z,10E,14Z,17Z)-OH(12)); PC(22:3(10Z,13Z,16Z)/20:5(5Z,8Z,11Z,14Z,16E)-OH(18)); PC(22:3(10Z,13Z,16Z)/20:5(5Z,8Z,11Z,14Z,16E)-OH(18R)); PC(22:3(10Z,13Z,16Z)/20:5(6E,8Z,11Z,14Z,17Z)-OH(5)); PC(22:3(10Z,13Z,16Z)/20:5(7Z,9Z,11E,13E,17Z)-3OH(5,6,15)); PC(22:3(10Z,13Z,16Z)/22:5(4Z,7Z,10Z,13Z,19Z)-O(16,17)); PC(22:3(10Z,13Z,16Z)/22:6(4Z,7Z,10Z,12E,16Z,19Z)-OH(14)); PC(22:3(10Z,13Z,16Z)/22:6(4Z,7Z,10Z,13E,15E,19Z)-OH(17)); PC(22:3(10Z,13Z,16Z)/22:6(4Z,7Z,11E,13Z,15E,19Z)-2OH(10S,17)); PC(22:3(10Z,13Z,16Z)/22:6(4Z,8Z,10Z,13Z,16Z,19Z)-OH(7)); PC(22:3(10Z,13Z,16Z)/22:6(5Z,7Z,10Z,13Z,16Z,19Z)-OH(4)); PC(22:3(10Z,13Z,16Z)/22:6(5Z,8E,10Z,13Z,15E,19Z)-2OH(7S, 17S)); PC(22:3(10Z,13Z,16Z)/5-iso PGF2VI); PC(22:3(10Z,13Z,16Z)/6 keto-PGF1alpha); PC(22:3(10Z,13Z,16Z)/LTE4); PC(22:3(10Z,13Z,16Z)/PGD1); PC(22:3(10Z,13Z,16Z)/PGD2); PC(22:3(10Z,13Z,16Z)/PGE1); PC(22:3(10Z,13Z,16Z)/PGE2); PC(22:3(10Z,13Z,16Z)/PGF1alpha); PC(22:3(10Z,13Z,16Z)/PGF2alpha); PC(22:3(10Z,13Z,16Z)/PGJ2); PC(22:3(10Z,13Z,16Z)/TXB2); PC(22:4(7Z,10Z,13Z,16Z)/18:1(12Z)-2OH(9,10)); PC(22:4(7Z,10Z,13Z,16Z)/18:1(12Z)-O(9S,10R)); PC(22:4(7Z,10Z,13Z,16Z)/18:1(9Z)-O(12,13)); PC(22:4(7Z,10Z,13Z,16Z)/18:2(10E,12Z)+=O(9)); PC(22:4(7Z,10Z,13Z,16Z)/18:2(9Z,11E)+=O(13)); PC(22:4(7Z,10Z,13Z,16Z)/18:3(10,12,15)-OH(9)); PC(22:4(7Z,10Z,13Z,16Z)/18:3(9,11,15)-OH(13)); PC(22:4(7Z,10Z,13Z,16Z)/20:3(5Z,11Z,14Z)-O(8,9)); PC(22:4(7Z,10Z,13Z,16Z)/20:3(5Z,8Z,11Z)-O(14R,15S)); PC(22:4(7Z,10Z,13Z,16Z)/20:3(5Z,8Z,14Z)-O(11S,12R)); PC(22:4(7Z,10Z,13Z,16Z)/20:3(6,8,11)-OH(5)); PC(22:4(7Z,10Z,13Z,16Z)/20:3(8Z,11Z,14Z)-2OH(5,6)); PC(22:4(7Z,10Z,13Z,16Z)/20:3(8Z,11Z,14Z)-O(5,6)); PC(22:4(7Z,10Z,13Z,16Z)/20:4(5E,8Z,12Z,14Z)-OH(11R)); PC(22:4(7Z,10Z,13Z,16Z)/20:4(5Z,7E,11Z,14Z)-OH(9)); PC(22:4(7Z,10Z,13Z,16Z)/20:4(5Z,8Z,10E,14Z)-OH(12S)); PC(22:4(7Z,10Z,13Z,16Z)/20:4(5Z,8Z,11Z,13E)+=O(15)); PC(22:4(7Z,10Z,13Z,16Z)/20:4(5Z,8Z,11Z,13E)-OH(15S)); PC(22:4(7Z,10Z,13Z,16Z)/20:4(5Z,8Z,11Z,14Z)-OH(16R)); PC(22:4(7Z,10Z,13Z,16Z)/20:4(5Z,8Z,11Z,14Z)-OH(17)); PC(22:4(7Z,10Z,13Z,16Z)/20:4(5Z,8Z,11Z,14Z)-OH(18R)); PC(22:4(7Z,10Z,13Z,16Z)/20:4(5Z,8Z,11Z,14Z)-OH(19S)); PC(22:4(7Z,10Z,13Z,16Z)/20:4(5Z,8Z,11Z,14Z)-OH(20)); PC(22:4(7Z,10Z,13Z,16Z)/20:4(6E,8Z,11Z,13E)-2OH(5S,15S)); PC(22:4(7Z,10Z,13Z,16Z)/20:4(6E,8Z,11Z,14Z)+=O(5)); PC(22:4(7Z,10Z,13Z,16Z)/20:4(6E,8Z,11Z,14Z)-OH(5S)); PC(22:4(7Z,10Z,13Z,16Z)/20:4(6Z,8E,10E,14Z)-2OH(5S,12R)); PC(22:4(7Z,10Z,13Z,16Z)/20:4(7E,9E,11Z,13E)-3OH(5S,6R,15S)); PC(22:4(7Z,10Z,13Z,16Z)/20:4(8Z,11Z,14Z,17Z)-2OH(5S,6R)); PC(22:4(7Z,10Z,13Z,16Z)/20:5(5Z,8Z,10E,14Z,17Z)-OH(12)); PC(22:4(7Z,10Z,13Z,16Z)/20:5(5Z,8Z,11Z,14Z,16E)-OH(18)); PC(22:4(7Z,10Z,13Z,16Z)/20:5(5Z,8Z,11Z,14Z,16E)-OH(18R)); PC(22:4(7Z,10Z,13Z,16Z)/20:5(6E,8Z,11Z,14Z,17Z)-OH(5)); PC(22:4(7Z,10Z,13Z,16Z)/20:5(7Z,9Z,11E,13E,17Z)-3OH(5,6,15)); PC(22:4(7Z,10Z,13Z,16Z)/22:5(4Z,7Z,10Z,13Z,19Z)-O(16,17)); PC(22:4(7Z,10Z,13Z,16Z)/22:6(4Z,7Z,10Z,12E,16Z,19Z)-OH(14)); PC(22:4(7Z,10Z,13Z,16Z)/22:6(4Z,7Z,10Z,13E,15E,19Z)-OH(17)); PC(22:4(7Z,10Z,13Z,16Z)/22:6(4Z,7Z,11E,13Z,15E,19Z)-2OH(10S,17)); PC(22:4(7Z,10Z,13Z,16Z)/22:6(4Z,8Z,10Z,13Z,16Z,19Z)-OH(7)); PC(22:4(7Z,10Z,13Z,16Z)/22:6(5Z,7Z,10Z,13Z,16Z,19Z)-OH(4)); PC(22:4(7Z,10Z,13Z,16Z)/22:6(5Z,8E,10Z,13Z,15E,19Z)-2OH(7S, 17S)); PC(22:4(7Z,10Z,13Z,16Z)/5-iso PGF2VI); PC(22:4(7Z,10Z,13Z,16Z)/6 keto-PGF1alpha); PC(22:4(7Z,10Z,13Z,16Z)/LTE4); PC(22:4(7Z,10Z,13Z,16Z)/PGD1); PC(22:4(7Z,10Z,13Z,16Z)/PGD2); PC(22:4(7Z,10Z,13Z,16Z)/PGE1); PC(22:4(7Z,10Z,13Z,16Z)/PGE2); PC(22:4(7Z,10Z,13Z,16Z)/PGF1alpha); PC(22:4(7Z,10Z,13Z,16Z)/PGF2alpha); PC(22:4(7Z,10Z,13Z,16Z)/PGJ2); PC(22:4(7Z,10Z,13Z,16Z)/TXB2); PC(22:5(4Z,7Z,10Z,13Z,16Z)/18:1(12Z)-2OH(9,10)); PC(22:5(4Z,7Z,10Z,13Z,16Z)/18:1(12Z)-O(9S,10R)); PC(22:5(4Z,7Z,10Z,13Z,16Z)/18:1(9Z)-O(12,13)); PC(22:5(4Z,7Z,10Z,13Z,16Z)/18:2(10E,12Z)+=O(9)); PC(22:5(4Z,7Z,10Z,13Z,16Z)/18:2(9Z,11E)+=O(13)); PC(22:5(4Z,7Z,10Z,13Z,16Z)/18:3(10,12,15)-OH(9)); PC(22:5(4Z,7Z,10Z,13Z,16Z)/18:3(9,11,15)-OH(13)); PC(22:5(4Z,7Z,10Z,13Z,16Z)/20:3(5Z,11Z,14Z)-O(8,9)); PC(22:5(4Z,7Z,10Z,13Z,16Z)/20:3(5Z,8Z,11Z)-O(14R,15S)); PC(22:5(4Z,7Z,10Z,13Z,16Z)/20:3(5Z,8Z,14Z)-O(11S,12R)); PC(22:5(4Z,7Z,10Z,13Z,16Z)/20:3(6,8,11)-OH(5)); PC(22:5(4Z,7Z,10Z,13Z,16Z)/20:3(8Z,11Z,14Z)-2OH(5,6)); PC(22:5(4Z,7Z,10Z,13Z,16Z)/20:3(8Z,11Z,14Z)-O(5,6)); PC(22:5(4Z,7Z,10Z,13Z,16Z)/20:4(5E,8Z,12Z,14Z)-OH(11R)); PC(22:5(4Z,7Z,10Z,13Z,16Z)/20:4(5Z,7E,11Z,14Z)-OH(9)); PC(22:5(4Z,7Z,10Z,13Z,16Z)/20:4(5Z,8Z,10E,14Z)-OH(12S)); PC(22:5(4Z,7Z,10Z,13Z,16Z)/20:4(5Z,8Z,11Z,13E)+=O(15)); PC(22:5(4Z,7Z,10Z,13Z,16Z)/20:4(5Z,8Z,11Z,13E)-OH(15S)); PC(22:5(4Z,7Z,10Z,13Z,16Z)/20:4(5Z,8Z,11Z,14Z)-OH(16R)); PC(22:5(4Z,7Z,10Z,13Z,16Z)/20:4(5Z,8Z,11Z,14Z)-OH(17)); PC(22:5(4Z,7Z,10Z,13Z,16Z)/20:4(5Z,8Z,11Z,14Z)-OH(18R)); PC(22:5(4Z,7Z,10Z,13Z,16Z)/20:4(5Z,8Z,11Z,14Z)-OH(19S)); PC(22:5(4Z,7Z,10Z,13Z,16Z)/20:4(5Z,8Z,11Z,14Z)-OH(20)); PC(22:5(4Z,7Z,10Z,13Z,16Z)/20:4(6E,8Z,11Z,13E)-2OH(5S,15S)); PC(22:5(4Z,7Z,10Z,13Z,16Z)/20:4(6E,8Z,11Z,14Z)+=O(5)); PC(22:5(4Z,7Z,10Z,13Z,16Z)/20:4(6E,8Z,11Z,14Z)-OH(5S)); PC(22:5(4Z,7Z,10Z,13Z,16Z)/20:4(6Z,8E,10E,14Z)-2OH(5S,12R)); PC(22:5(4Z,7Z,10Z,13Z,16Z)/20:4(7E,9E,11Z,13E)-3OH(5S,6R,15S)); PC(22:5(4Z,7Z,10Z,13Z,16Z)/20:4(8Z,11Z,14Z,17Z)-2OH(5S,6R)); PC(22:5(4Z,7Z,10Z,13Z,16Z)/20:5(5Z,8Z,10E,14Z,17Z)-OH(12)); PC(22:5(4Z,7Z,10Z,13Z,16Z)/20:5(5Z,8Z,11Z,14Z,16E)-OH(18)); PC(22:5(4Z,7Z,10Z,13Z,16Z)/20:5(5Z,8Z,11Z,14Z,16E)-OH(18R)); PC(22:5(4Z,7Z,10Z,13Z,16Z)/20:5(6E,8Z,11Z,14Z,17Z)-OH(5)); PC(22:5(4Z,7Z,10Z,13Z,16Z)/20:5(7Z,9Z,11E,13E,17Z)-3OH(5,6,15)); PC(22:5(4Z,7Z,10Z,13Z,16Z)/22:5(4Z,7Z,10Z,13Z,19Z)-O(16,17)); PC(22:5(4Z,7Z,10Z,13Z,16Z)/22:6(4Z,7Z,10Z,12E,16Z,19Z)-OH(14)); PC(22:5(4Z,7Z,10Z,13Z,16Z)/22:6(4Z,7Z,10Z,13E,15E,19Z)-OH(17)); PC(22:5(4Z,7Z,10Z,13Z,16Z)/22:6(4Z,7Z,11E,13Z,15E,19Z)-2OH(10S,17)); PC(22:5(4Z,7Z,10Z,13Z,16Z)/22:6(4Z,8Z,10Z,13Z,16Z,19Z)-OH(7)); PC(22:5(4Z,7Z,10Z,13Z,16Z)/22:6(5Z,7Z,10Z,13Z,16Z,19Z)-OH(4)); PC(22:5(4Z,7Z,10Z,13Z,16Z)/22:6(5Z,8E,10Z,13Z,15E,19Z)-2OH(7S, 17S)); PC(22:5(4Z,7Z,10Z,13Z,16Z)/5-iso PGF2VI); PC(22:5(4Z,7Z,10Z,13Z,16Z)/6 keto-PGF1alpha); PC(22:5(4Z,7Z,10Z,13Z,16Z)/LTE4); PC(22:5(4Z,7Z,10Z,13Z,16Z)/PGD1); PC(22:5(4Z,7Z,10Z,13Z,16Z)/PGD2); PC(22:5(4Z,7Z,10Z,13Z,16Z)/PGE1); PC(22:5(4Z,7Z,10Z,13Z,16Z)/PGE2); PC(22:5(4Z,7Z,10Z,13Z,16Z)/PGF1alpha); PC(22:5(4Z,7Z,10Z,13Z,16Z)/PGF2alpha); PC(22:5(4Z,7Z,10Z,13Z,16Z)/PGJ2); PC(22:5(4Z,7Z,10Z,13Z,16Z)/TXB2); PC(22:5(4Z,7Z,10Z,13Z,19Z)-O(16,17)/14:0); PC(22:5(4Z,7Z,10Z,13Z,19Z)-O(16,17)/14:1(9Z)); PC(22:5(4Z,7Z,10Z,13Z,19Z)-O(16,17)/15:0); PC(22:5(4Z,7Z,10Z,13Z,19Z)-O(16,17)/16:0); PC(22:5(4Z,7Z,10Z,13Z,19Z)-O(16,17)/16:1(9Z)); PC(22:5(4Z,7Z,10Z,13Z,19Z)-O(16,17)/17:0); PC(22:5(4Z,7Z,10Z,13Z,19Z)-O(16,17)/18:0); PC(22:5(4Z,7Z,10Z,13Z,19Z)-O(16,17)/18:1(11Z)); PC(22:5(4Z,7Z,10Z,13Z,19Z)-O(16,17)/18:1(9Z)); PC(22:5(4Z,7Z,10Z,13Z,19Z)-O(16,17)/18:2(9Z,12Z)); PC(22:5(4Z,7Z,10Z,13Z,19Z)-O(16,17)/18:3(6Z,9Z,12Z)); PC(22:5(4Z,7Z,10Z,13Z,19Z)-O(16,17)/18:3(9Z,12Z,15Z)); PC(22:5(4Z,7Z,10Z,13Z,19Z)-O(16,17)/18:4(6Z,9Z,12Z,15Z))